SRR9206510.asm1 (Gibbons-Lab/2021_microbiome_course_data), a genome-scale metabolic model of an organism or community that the file does not name: subsystems with one or two reactions
The model file names no subsystems; reactions are grouped by the subsystem or pathway that their identifiers have in BiGG, VMH, KEGG or MetaCyc, so a group may be only a fragment of its pathway.

Alternate Carbon
- H+ + L-Lactaldehyde + Nicotinamide adenine dinucleotide phosphate - reduced ⇌ 1,3-Propanediol + Nicotinamide adenine dinucleotide phosphate in the cytosol. 1,3-propanediol dehydrogenase, encoded by k141_25_102.

Pantothenate and CoA biosynthesis
- 2-Dehydropantoate ⇌ 3-Methyl-2-oxobutanoate + Formaldehyde in the cytosol. 2-dehydropantoate formaldehyde-lyase (3-methyl-2-oxobutanoate-forming) (EC 2.1.2.11, 4.1.2.12), encoded by k141_29_22.
- Beta-Alanine + ATP + (R)-Pantoate → AMP + H+ + (R)-Pantothenate + Diphosphate in the cytosol. Pantoate---beta-alanine ligase (EC 6.3.2.1), encoded by k141_155_85.

Ubiquinone and other terpenoid-quinone biosynthesis
- 2-Oxoglutarate + H+ + Isochorismate ⇌ 2-Succinyl-6-hydroxy-2,4-cyclohexadiene-1-carboxylate + CO2 + Pyruvate in the cytosol. 2 succinyl 6 hydroxy 2 4 cyclohexadiene 1 carboxylate synthase (EC 2.2.1.9, 2.5.1.64, 4.1.1.71, 4.1.3.-, 4.2.99.20), encoded by k141_6_39.
- All-trans-Heptaprenyl diphosphate + Isopentenyl diphosphate → All-trans-Octaprenyl diphosphate + Diphosphate in the cytosol. R05611, encoded by k141_36_11.

Benzoate degradation
- Coenzyme A + 3-Oxoadipyl-CoA → Acetyl-CoA + Succinyl-CoA in the cytosol. 3-oxoadipyl-CoA thiolase (EC 2.3.1.16, 2.3.1.174), no gene assigned.
- 4-Carboxymuconolactone + H+ → 5-Oxo-4,5-dihydrofuran-2-acetate + CO2 in the cytosol. 4 carboxymuconolactone decarboxylase (EC 4.1.1.44), encoded by k141_87_32.

Urea cycle and metabolism of amino groups
- 4-Aminobutanal + H2O + Nicotinamide adenine dinucleotide phosphate ⇌ 4-Aminobutanoate + 2 H+ + Nicotinamide adenine dinucleotide phosphate - reduced in the cytosol. 4-Aminobutyraldehyde:NAD+ oxidoreductase (EC 1.2.1.3), encoded by k141_89_13.

Pentose and glucuronate interconversions
- Alpha-L-Arabinan (3 subunits) + 2 H2O → 3 L-Arabinose in the extracellular space. Alpha-N-arabinofuranosidase, encoded by k141_134_9.
- L-Arabinose + H+ + Nicotinamide adenine dinucleotide phosphate - reduced → L Arabinitol + Nicotinamide adenine dinucleotide phosphate in the cytosol. Arabinose reductase (EC 1.1.1.2, 1.1.1.21), encoded by k141_195_35.

Amino acid metabolism: Valine, Leucine and Isoleucine biosynthesis
- 2-(alpha-Hydroxyethyl)thiamine diphosphate + Pyruvate → (S)-2-Acetolactate + Thiamine diphosphate in the cytosol. Acetolactate synthase (step 2), encoded by k141_107_28 or k141_96_12.

Alternate Carbon, Butanediol Metabolism
- R Acetoin + Coenzyme A + Nicotinamide adenine dinucleotide → Acetaldehyde + Acetyl-CoA + H+ + Nicotinamide adenine dinucleotide - reduced in the cytosol. Acetoin dehydrogenase, encoded by k141_107_28 and k141_63_9.

aminophosphonate metabolism
- 2-Aminoethylphosphonate + Pyruvate → Phosphonoacetaldehyde + L-Alanine + H+ in the cytosol. 2 aminoethylphosphonate pyruvate transaminase (EC 2.6.1.37), encoded by k141_117_44.
- Phosphonoacetaldehyde + H2O → Acetaldehyde + Phosphate in the cytosol. Phosphonoacetaldehyde hydrolase (EC 3.11.1.1), encoded by k141_104_54 or k141_117_43 or k141_117_44.

Phosphonate and phosphinate metabolism
- 2-Aminoethylphosphonate + Pyruvate ⇌ L-Alanine + Phosphonoacetaldehyde + H+ in the cytosol. 2 aminoethylphosphonate pyruvate transaminase, encoded by k141_117_44.
- H2O + Phosphonoacetaldehyde → Acetaldehyde + Phosphate in the cytosol. Phosphonoacetaldehyde hydrolase, encoded by k141_117_43.

Coenzymes and prosthetic groups
- 5-amino-1-(5-phospho-D-ribosyl)imidazole + H2O → 4-Amino-5-hydroxymethyl-2-methylpyrimidine + Glycolaldehyde + 0.5 O2 + Phosphate in the cytosol. 4 amino 5 hydroxymethyl 2 methylpyrimidine synthetase, encoded by k141_178_11.
- Dethiobiotin + 2 Sulfur → Biotin + Hydrogen sulfide in the cytosol. Biotin synthase (EC 2.8.1.6), encoded by k141_87_94.

Amino acid metabolism: Cysteine and Methionine metabolism
- O Acetyl L homoserine + Hydrogen sulfide → Acetate + L-Homocysteine + H+ in the cytosol. O-aceytlhomoserine thiol lyase, encoded by k141_180_51.

Purine metabolism (De novo)
- 5-amino-1-(5-phospho-D-ribosyl)imidazole + ATP + CO2 + H2O → 5-amino-1-(5-phospho-D-ribosyl)imidazole-4-carboxylate + ADP + 2 H+ + Phosphate in the cytosol. Phosphoribosylaminoimidazole carboxylase  ATP dependent, encoded by k141_194_55.
- ATP + Glycine + 5-Phospho-beta-D-ribosylamine ⇌ ADP + N1-(5-Phospho-D-ribosyl)glycinamide + H+ + Phosphate in the cytosol. Phosphoribosylamine---glycine ligase (EC 6.3.4.13), encoded by k141_36_20.

IMP Biosynthesis
- 5-amino-1-(5-phospho-D-ribosyl)imidazole + CO2 ⇌ 5-amino-1-(5-phospho-D-ribosyl)imidazole-4-carboxylate + H+ in the cytosol. Phosphoribosylaminoimidazole carboxylase (EC 4.1.1.21), encoded by k141_194_55 or (k141_194_55 and k141_29_62).

Glycerolipid metabolism
- D-Glyceraldehyde + H+ + Nicotinamide adenine dinucleotide phosphate - reduced ⇌ Glycerol + Nicotinamide adenine dinucleotide phosphate in the cytosol. Alcohol dehydrogenase  glycerol  NADP (EC 1.1.1.2, 1.1.1.21, 1.1.1.372, 1.1.1.72), encoded by k141_164_55 or k141_195_35 or k141_93_131.
- D-Glyceraldehyde + H2O + Nicotinamide adenine dinucleotide → (R)-Glycerate + 2 H+ + Nicotinamide adenine dinucleotide - reduced in the cytosol. D-Glyceraldehyde dehydrogenase (EC 1.2.1.3), encoded by k141_89_13.

1 2 Propanediol Catabolism
- H+ + Nicotinamide adenine dinucleotide - reduced + Propanal ⇌ Nicotinamide adenine dinucleotide + 1-Propanol in the cytosol. Alcohol dehydrogenase Propanal (EC 1.1.1.1, 1.1.1.2, 1.1.1.202, 1.1.1.21, 1.1.1.51), encoded by k141_164_55 or k141_60_15.

Tryptophan metabolism
- H2O + Indole 3 acetaldehyde + Nicotinamide adenine dinucleotide → 2 H+ + Indole 3 acetate + Nicotinamide adenine dinucleotide - reduced in the cytosol. Aldehyde dehydrogenase (indole-3-acetaldehyde, NAD) (EC 1.2.1.3), encoded by k141_89_13.
- 2-Oxoglutarate + L-Tryptophan ⇌ L-Glutamate + Indolepyruvate in the cytosol. Tryptophan transaminase (EC 2.6.1.27), encoded by k141_164_117 or k141_180_31 or k141_180_59 or k141_42_58.

Lysine degradation
- H2O + (S)-Methylmalonate semialdehyde + Nicotinamide adenine dinucleotide ⇌ 2 H+ + Methylmalonate + Nicotinamide adenine dinucleotide - reduced in the cytosol. ALDH_1, no gene assigned.
- Glutaryl-CoA mitochondria ⇌ Crotonoyl-CoA + CO2 + H+ in the cytosol. GCDH, no gene assigned.

Phenylalanine, tyrosine and tryptophan biosynthesis
- Chorismate + Ammonium → Anthranilate + H2O + H+ + Pyruvate in the cytosol. Anthranilate synthase 2 (EC 4.1.3.27), encoded by k141_25_98 or k141_25_99 or (k141_25_98 and k141_25_99).
- Nicotinamide adenine dinucleotide phosphate + Quinate ⇌ 3-Dehydroquinate + H+ + Nicotinamide adenine dinucleotide phosphate - reduced in the cytosol. Quinate dehydrogenase  NADP, encoded by k141_99_9.

beta-Alanine metabolism
- L-Carnosine + H2O → Beta-Alanine + L-Histidine in the cytosol. Nalpha-(beta-alanyl)-L-histidine hydrolase IR, encoded by k141_72_119.
- Beta-Alanine + Pyruvate ⇌ L-Alanine + Malonate semialdehyde in the cytosol. B alanine pyruvate aminotransferase (EC 2.6.1.18), encoded by k141_87_94.

Urea cycle/amino group metabolism
- L-Arginine + H2O → Ornithine + Urea in the cytosol. Arginase (EC 3.5.3.1), encoded by k141_47_16.

Alanine, aspartate and glutamate metabolism
- L-Aspartate + H+ → L-Alanine + CO2 in the cytosol. Aspartate 4-decarboxylase (EC 4.1.1.12), encoded by k141_93_40.

Alternate Carbon and Nitrogen source, Ectoine Metabolism
- L-Aspartate 4-semialdehyde + H2O + Nicotinamide adenine dinucleotide phosphate → L-Aspartate + 2 H+ + Nicotinamide adenine dinucleotide phosphate - reduced in the cytosol. L aspartate semialdehyde dehydrogenase  NADP, encoded by k141_89_13.

Cell Envelope Biosynthesis, Cellulose Metabolism
- Cellobiose + H2O → 2 D-Glucose in the periplasm. Beta glucosidase  periplasmic, encoded by k141_150_32.

Alternate Carbon and Nitrogen source, Nucleotide Metabolism
- 3-Ureidoisobutyrate + H2O + 2 H+ → L-3-Amino-isobutanoate + CO2 + Ammonium in the cytosol. Beta ureidopropionase, no gene assigned.

ROS Detoxification
- 2 Hydrogen peroxide → 2 H2O + O2 in the cytosol. Catalase (EC 1.11.1.21, 1.11.1.6), encoded by k141_117_95.
- 2 H+ + 2 Superoxide anion → Hydrogen peroxide + O2 in the cytosol. Superoxide dismutase (EC 1.15.1.1), encoded by k141_178_6.

Other function
- Choline + Flavin adenine dinucleotide oxidized → Betaine aldehyde + Flavin adenine dinucleotide reduced in the cytosol. Choline dehydrogenase  FAD dependent (EC 1.1.99.1), encoded by k141_164_55.

Alternate Carbon and Nitrogen source, D Amino acids Metabolism
- Flavin adenine dinucleotide oxidized + H2O + D-Methionine → 2-keto-4-methylthiobutyrate + Flavin adenine dinucleotide reduced + Ammonium in the cytosol. D Amino acid dehydrogenase  D met, no gene assigned.

Pyrimidine Biosynthesis
- Nicotinamide adenine dinucleotide - reduced + Orotate + H+ → (S)-Dihydroorotate + Nicotinamide adenine dinucleotide in the cytosol. Dihydoorotic acid dehydrogenase (EC 1.3.1.14), encoded by k141_11_28.

Alternate Carbon, Ascorbate and Aldarate Metabolism
- 2,5-diketo-D-gluconate + H+ + Nicotinamide adenine dinucleotide phosphate - reduced → 2-Dehydro-D-gluconate + Nicotinamide adenine dinucleotide phosphate in the cytosol. 2 5 diketo D gluconate reductase, encoded by k141_195_35.
- 2 5 Dioxopentanoate + H2O + Nicotinamide adenine dinucleotide phosphate ⇌ 2-Oxoglutarate + 2 H+ + Nicotinamide adenine dinucleotide phosphate - reduced in the cytosol. Ketoglutarate semialdehyde dehydrogenase, no gene assigned.

Methionine Salvage
- 2,3-diketo-5-methylthio-1-phosphopentane + H2O → 1,2-Dihydroxy-5-(methylthio)pent-1-en-3-one + Phosphate in the cytosol. Enolase-phosphatase E1 (EC 3.1.3.77), no gene assigned.

Energy Metabolism
- Flavin adenine dinucleotide reduced + Menaquinone 8 → Flavin adenine dinucleotide oxidized + Menaquinol 8 in the cytosol. Menaquinone:FAD oxidoreductase, encoded by k141_72_277 or (k141_72_276 and k141_72_277).

Methane metabolism
- Formate + Nicotinamide adenine dinucleotide → CO2 + Nicotinamide adenine dinucleotide - reduced in the cytosol. Formate dehydrogenase (EC 1.2.1.2), encoded by k141_43_89 or k141_6_77.

Phosphate and sulfur
- Flavin mononucleotide reduced C17H21N4O9P + Hexanesulfonate + O2 → FMN C17H19N4O9P + H2O + H+ + Hexanal + Sulfite in the cytosol. FMN dependent monooxygenase  hexanesulfonate, no gene assigned.
- Flavin mononucleotide reduced C17H21N4O9P + O2 + Taurine → Aminoacetaldehyde C2H5NO + FMN C17H19N4O9P + H2O + H+ + Sulfite in the cytosol. FMN dependent monooxygenase  taurine, no gene assigned.

Photosynthesis
- 2 Reduced ferredoxin + H+ + Nicotinamide adenine dinucleotide phosphate ⇌ 2 Oxidized ferredoxin + Nicotinamide adenine dinucleotide phosphate - reduced in the cytosol. Ferredoxin---NADP+ reductase (EC 1.18.1.2), encoded by k141_25_83.
- H+ + Nicotinamide adenine dinucleotide phosphate - reduced + 0.5 O2 → H2O + Nicotinamide adenine dinucleotide phosphate in the cytosol. Mehler reaction (EC 1.6.3.2), encoded by k141_71_60.

Cholesterol metabolism
- Farnesyl diphosphate + Isopentenyl diphosphate → Geranylgeranyl diphosphate + Diphosphate in the cytosol. Farnesyltranstransferase (EC 2.5.1.29), encoded by k141_164_111 or k141_174_8 or k141_36_11.
- Acetoacetyl-CoA + Acetyl-CoA + H2O → Coenzyme A + H+ + Hydroxymethylglutaryl CoA in the cytosol. Hydroxymethylglutaryl CoA synthase (EC 2.3.3.10), no gene assigned.

Glucan Metabolism
- Beta-1,3/1,4-glucan (Barley, n=4, Glc beta1->3,4 Glc) + 3 H2O → 4 D-Glucose in the cytosol. Glucan hydrolysis by beta-1,4- and beta-1,3 glucosidase, encoded by k141_150_33 or k141_163_27.
- Beta-1,3/1,4-glucan (Barley, n=6, Glc beta1->3,4 Glc) + 5 H2O → 6 D-Glucose in the cytosol. Glucan hydrolysis by beta-1,4- and beta-1,3 glucosidase, encoded by k141_150_33 or k141_163_27.

Photorespiration/Glyoxylate Degredation
- Glyoxylate + H+ + Nicotinamide adenine dinucleotide - reduced + Ammonium → Glycine + H2O + Nicotinamide adenine dinucleotide in the cytosol. Gylcine dehydrogenase (deamidating), encoded by k141_72_13.

Calvin cycle/Pentose phosphate pathway
- (R)-S-Lactoylglutathione ⇌ Reduced glutathione + Methylglyoxal in the cytosol. Glyoxalase I; Ni-dependent (EC 4.4.1.5), encoded by k141_72_35.

Glutathione metabolism
- 2 Reduced glutathione + Hydrogen peroxide → Oxidized glutathione + 2 H2O in the extracellular space. Glutathione peroxidase (EC 1.11.1.9), encoded by k141_35_19.
- 2 Reduced glutathione + Hydrogen peroxide → Oxidized glutathione + 2 H2O in the cytosol. Glutathione peridoxase (EC 1.11.1.9), encoded by k141_163_81 or k141_35_19.

Hydrogen production
- H+ + Nicotinamide adenine dinucleotide phosphate - reduced ⇌ Hydrogen + Nicotinamide adenine dinucleotide phosphate in the cytosol. Bidirectional [NiFe] Hydrogenase (EC 1.12.1.3, 1.12.1.5), encoded by k141_6_75 and k141_6_77.

Nitrite metabolism
- 2 H+ + Hydroxylamine + Nicotinamide adenine dinucleotide - reduced ⇌ H2O + Nicotinamide adenine dinucleotide + Ammonium in the cytosol. Hydroxylamine reductase (EC 1.7.1.10, 1.7.99.1), encoded by k141_29_12.
- Nitrate + Reduced thioredoxin → H2O + Nitrite + Oxidized thioredoxin in the cytosol. NTRARz, encoded by k141_163_81.

Teichoic acid biosynthesis
- All trans Hexaprenyl diphosphate + Isopentenyl diphosphate → All-trans-Heptaprenyl diphosphate + Diphosphate in the cytosol. Trans-hexaprenyltranstransferase (EC 2.5.1.-), encoded by k141_36_11.

Tyrosine metabolism
- 2-Hydroxyhepta-2-4-dienedioate ⇌ 2-Oxohept-3-ene-1,7-dioate in the cytosol. 2-hydroxyhepta-2,4-diene-1,7-dioate isomerase, encoded by k141_42_16.
- 2-Oxohept-3-ene-1,7-dioate + H2O → 2,4-Dihydroxyhept-2-enedioate in the cytosol. 2-oxo-hept-3-ene-1,7-dioate hydratase (EC 4.2.1.-), no gene assigned.

Sulfite metabolism
- Mercaptopyruvate + Sulfite → Pyruvate + Thiosulfate in the cytosol. 3-Mercaptopyruvate:Cyanide Sulfurtransferase, no gene assigned.

Citrate cycle (TCA cycle)
- Isocitrate + Nicotinamide adenine dinucleotide ⇌ 2-Oxoglutarate + CO2 + Nicotinamide adenine dinucleotide - reduced in the cytosol. Isocitrate dehydrogenase (NAD) (EC 1.1.1.286, 1.1.1.41), encoded by k141_96_5.

Fatty acid elongation
- Acetyl-CoA + 20 H+ + 7 Malonyl CoA + 14 Nicotinamide adenine dinucleotide phosphate - reduced → 7 CO2 + 8 Coenzyme A + 6 H2O + Hexadecanoate (n-C16:0) + 14 Nicotinamide adenine dinucleotide phosphate in the cytosol. B-ketoacyl synthetase (palmitate, n-C16:0) (EC 2.3.1.41, 2.3.1.85), encoded by (k141_152_19 and k141_182_67) or (k141_164_41 and k141_182_67 and k141_93_144) or (k141_152_19 and k141_164_41 and k141_182_67 and k141_18_10 and k141_93_144).

Channel-type facilitator
- H+ [extracellular space] + Potassium [cytosol] → H+ [cytosol] + Potassium [extracellular space]. Potassium transport out via proton antiport, encoded by k141_112_15.
- Zinc [extracellular space] → Zinc [cytosol]. Cation Diffusion Facilitator (Cdf) Tcdb:2.A.4.2.3, encoded by k141_146_21 or k141_187_12 or k141_40_11 or k141_49_7.

L-alpha-aminoadipic acid (L-AAA) biosynthesis
- 2-Oxoglutarate + L-Lysine ⇌ L 2 Aminoadipate 6 semialdehyde + L-Glutamate in the cytosol. R00457, no gene assigned.

Laminarine Metabolism
- H2O + Laminaribiose → 2 D-Glucose in the cytosol. Laminaribiase, encoded by k141_150_33 or k141_163_27.

Membrane Metabolism
- ATP + (R)-3-Hydroxybutanoate + 2 L-Lysine + 2 Nicotinamide adenine dinucleotide phosphate + 3.5 O2 + Octanoyl-CoA (n-C8:0CoA) + Salicylate + L-Serine → ADP + Carboxymycobactin T (R=8 carbon, final carbon is carboxyl group) + CO2 + Coenzyme A + 5 H2O + 2 H+ + 2 Nicotinamide adenine dinucleotide phosphate - reduced + Phosphate in the cytosol. MCBTS3, encoded by k141_93_144.

Cofactor and Prosthetic Group Biosynthesis, Terpenoid backbone biosynthesis
- 2-C-methyl-D-erythritol 4-phosphate + CTP + H+ → 4-(cytidine 5'-diphospho)-2-C-methyl-D-erythritol + Diphosphate in the cytosol. 2-C-methyl-D-erythritol 4-phosphate cytidylyltransferase, encoded by k141_42_46.

Cell Wall/Membrane/Envelope Metabolism
- H2O + 1D-myo-Inositol 1-phosphate → Myo-Inositol + Phosphate in the cytosol. Myo-inositol 1-phosphatase, encoded by k141_132_7.
- Phosphoenolpyruvate + UDP-N-acetyl-D-glucosamine → Phosphate + UDP-N-acetyl-3-O-(1-carboxyvinyl)-D-glucosamine in the cytosol. UDP-N-acetylglucosamine 1-carboxyvinyltransferase, encoded by k141_117_36.

Cofactor biosynthesis: Folate biosynthesis
- 2 H+ + 5,10-Methylenetetrahydrofolate + Nicotinamide adenine dinucleotide phosphate - reduced → 5-Methyltetrahydrofolate + Nicotinamide adenine dinucleotide phosphate in the cytosol. 5, 10 methylenetetrahydrofolate reductase NADPH (EC 1.5.1.20), encoded by k141_14_6 or k141_26_29.

Respiratory chain
- 3 H+ [cytosol] + Menaquinone 6 [cytosol] + Nicotinamide adenine dinucleotide phosphate - reduced [cytosol] → 2 H+ [extracellular space] + Menaquinol 6 [cytosol] + Nicotinamide adenine dinucleotide phosphate [cytosol]. NDH 1, encoded by k141_112_13 and k141_112_14 and k141_112_15 and k141_112_19 and k141_112_21 and k141_112_22 and k141_6_76.

Other
- H+ + Ammonia ⇌ Ammonium in the cytosol. Ammomnium proton dissociation, spontaneous (no gene).

Biomass and maintenance functions
- ATP + H2O → ADP + H+ + Phosphate in the cytosol. Nucleoside-triphosphatase (ATP) (EC 3.6.1.15, 3.6.1.3, 3.6.1.5, 3.6.1.8, 3.6.3.1, 3.6.3.10, 3.6.3.11, 3.6.3.12, 3.6.3.14, 3.6.3.15, 3.6.3.16, 3.6.3.17, 3.6.3.18, 3.6.3.19, 3.6.3.2, 3.6.3.20, 3.6.3.21, 3.6.3.22, 3.6.3.23, 3.6.3.24, 3.6.3.25, 3.6.3.26, 3.6.3.27, 3.6.3.28, 3.6.3.29, 3.6.3.3, 3.6.3.30, 3.6.3.31, 3.6.3.32, 3.6.3.33, 3.6.3.34, 3.6.3.35, 3.6.3.36, 3.6.3.37, 3.6.3.38, 3.6.3.39, 3.6.3.4, 3.6.3.40, 3.6.3.41, 3.6.3.42, 3.6.3.43, 3.6.3.44, 3.6.3.46, 3.6.3.47, 3.6.3.48, 3.6.3.49, 3.6.3.5, 3.6.3.50, 3.6.3.51, 3.6.3.52, 3.6.3.53, 3.6.3.54, 3.6.3.6, 3.6.3.7, 3.6.3.8, 3.6.3.9, 3.6.4.1, 3.6.4.10, 3.6.4.11, 3.6.4.12, 3.6.4.13, 3.6.4.2, 3.6.4.3, 3.6.4.4, 3.6.4.5, 3.6.4.6, 3.6.4.7, 3.6.4.8, 3.6.4.9), encoded by k141_175_24 or k141_82_11.
- ATP + H2O → ADP + H+ + Phosphate in the cytosol. ATP maintenance requirement (EC 3.6.1.15, 3.6.1.3, 3.6.1.5), no gene assigned.

Aromatic Acid Breakdown
- 5-Carboxy-2-oxohept-3-enedioate + H+ → 2-Hydroxyhepta-2-4-dienedioate + CO2 in the cytosol. OPET decarboxylase, encoded by k141_42_16.

Gluconeogenesis
- H+ + Lipoamide + Pyruvate → S-Acetyldihydrolipoamide + CO2 in the cytosol. Pyruvate dehydrogenase (lipoamide) (EC 1.2.4.1), encoded by k141_107_27.
- S-Acetyldihydrolipoamide + Coenzyme A ⇌ Acetyl-CoA + Dihydrolipoamide in the cytosol. Pyruvate dehydrogenase (dihydrolipoamide) reversible (EC 2.3.1.12, 2.3.1.168), encoded by k141_107_27.

Vitamin B6 metabolism
- Pyridoxamine + Pyruvate ⇌ L-Alanine + Pyridoxal in the cytosol. Pyridoxamine-pyruvic transaminase, no gene assigned.
- O2 + Pyridoxine → Hydrogen peroxide + Pyridoxal in the cytosol. Pyridoxine oxidase (EC 1.1.3.12, 1.4.3.5), encoded by k141_72_32.

Phenylalanine metabolism
- H2O + O2 + Phenethylamine → Hydrogen peroxide + Ammonium + Phenylacetaldehyde in the cytosol. Phenethylamine oxidase (EC 1.4.3.21, 1.4.3.22, 1.4.3.4, 1.4.3.6), no gene assigned.

Inorganic polyphosphates metabolism
- 47 GDP + Polyphosphate 50 → 47 GTP + Inorganic triphosphate in the cytosol. Polyphosphate utilization  GDP dependent, encoded by k141_25_109.
- 47 ATP + Inorganic triphosphate ⇌ 47 ADP + Polyphosphate 50 in the cytosol. Polyphosphate kinase  PolyP synthesis, encoded by k141_25_109.

CoA Biosynthesis
- D-4'-Phosphopantothenate + ATP + L-Cysteine → N-((R)-4-Phosphopantothenoyl)-L-cysteine + AMP + H+ + Diphosphate in the cytosol. 4'-Phosphopantothenate:L-cysteine ligase (EC 6.3.2.5), encoded by k141_87_6.

Translation
- Alpha-D-Ribose 5-phosphate + Uracil → H2O + Pseudouridine 5 phosphate in the cytosol. Pseudouridylate synthase, encoded by k141_178_19 or k141_62_7.

Pyridoxine Metabolism
- 2 Hydrogen peroxide + Pyridoxamine → 2 H2O + Ammonium + 0.5 O2 + Pyridoxal in the cytosol. Pyridoxal oxidase (EC 1.4.3.5), encoded by k141_72_32.

Raffinose Metabolism
- H2O + Raffinose → D-Fructose + Melibiose in the cytosol. Raffinose hydrolyzing enzyme (EC 3.2.1.26), encoded by k141_72_248.

Glycogen and sucrose metabolism
- D-Fructose 6-phosphate + UDPglucose → H+ + Sucrose 6-phosphate + UDP in the cytosol. Sucrose phosphate synthase (EC 2.4.1.14), encoded by k141_43_107.

FUM transport
- Fumarate [extracellular space] + Succinate [cytosol] ⇌ Fumarate [cytosol] + Succinate [extracellular space]. Succinate:fumarate antiporter, encoded by k141_129_19.

Thiamin Biosynthesis
- L-Cysteine + 1-deoxy-D-xylulose + L-Tyrosine → 4-Hydroxy-benzyl alcohol + 4-Methyl-5-(2-hydroxyethyl)-thiazole + CO2 + H2O + 2 H+ + Ammonium + Pyruvate in the cytosol. THZSN, encoded by k141_178_13.

Aminosugar metabolism
- H2O + UDP-N-acetyl-D-glucosamine ⇌ N-Acetyl-D-mannosamine + H+ + UDP in the cytosol. UDP-N-acetyl-D-glucosamine 2-epimerase (Hydrolysis) (EC 3.2.1.183, 5.1.3.14, 5.1.3.7), encoded by k141_182_24 or k141_37_18 or k141_43_42.
- UDP-N-acetyl-D-glucosamine ⇌ UDP-N-acetyl-D-galactosamine in the cytosol. UDP-N-acetylglucosamine 4-epimerase (EC 5.1.3.2, 5.1.3.7), encoded by k141_178_42 or k141_43_42 or k141_67_18.